A KEGG organism pathway
Organism: Bartonella bacilliformis (Prokaryotes > Bacteria > Alphaproteobacteria > Bartonella)
The steps and any description are KEGG's general ones. This genome's genes are matched to them by orthology.

Reaction sequence 1
Step 1: Acetyl-[acyl-carrier protein] + Malonyl-[acyl-carrier protein] => Acetoacetyl-[acp]. Acetyl-[acyl-carrier protein] + Malonyl-[acyl-carrier protein] <=> Acetoacetyl-[acp] + CO2 + Acyl-carrier protein (R04355, EC 2.3.1.179, 2.3.1.41). Catalysed by 3-oxoacyl-[acyl-carrier-protein] synthase I: BARBAKC583_1269; 3-oxoacyl-[acyl-carrier-protein] synthase II: fabF (BARBAKC583_0499), BARBAKC583_0619.
Step 2: Acetoacetyl-[acp] => (3R)-3-Hydroxybutanoyl-[acyl-carrier protein]. (3R)-3-Hydroxybutanoyl-[acyl-carrier protein] + NADP+ <=> Acetoacetyl-[acp] + NADPH + H+ (R04533, EC 1.1.1.100). Catalysed by 3-oxoacyl-[acyl-carrier protein] reductase: fabG (BARBAKC583_0497).
Step 3: (3R)-3-Hydroxybutanoyl-[acyl-carrier protein] => But-2-enoyl-[acyl-carrier protein]. (3R)-3-Hydroxybutanoyl-[acyl-carrier protein] <=> But-2-enoyl-[acyl-carrier protein] + H2O (R04428, EC 4.2.1.59). Catalysed by 3-hydroxyacyl-[acyl-carrier protein] dehydratase / trans-2-decenoyl-[acyl-carrier protein] isomerase: fabA (BARBAKC583_1268); 3-hydroxyacyl-[acyl-carrier-protein] dehydratase: fabZ (BARBAKC583_0591).
Step 4: But-2-enoyl-[acyl-carrier protein] => Butyryl-[acp]. Butyryl-[acp] + NAD+ <=> But-2-enoyl-[acyl-carrier protein] + NADH + H+ (R04429, EC 1.3.1.9). Catalysed by enoyl-[acyl-carrier protein] reductase I: BARBAKC583_0396, BARBAKC583_1270. Alternatively: Butyryl-[acp] + NADP+ <=> But-2-enoyl-[acyl-carrier protein] + NADPH + H+ (R04430, EC 1.3.1.10). Catalysed by enoyl-[acyl-carrier protein] reductase I: BARBAKC583_0396, BARBAKC583_1270.
Step 5: Butyryl-[acp] + Malonyl-[acyl-carrier protein] => 3-Oxohexanoyl-[acp]. Butyryl-[acp] + Malonyl-[acyl-carrier protein] <=> 3-Oxohexanoyl-[acp] + CO2 + Acyl-carrier protein (R04952, EC 2.3.1.179, 2.3.1.41). Catalysed by 3-oxoacyl-[acyl-carrier-protein] synthase I: BARBAKC583_1269; 3-oxoacyl-[acyl-carrier-protein] synthase II: fabF, BARBAKC583_0619.
Step 6: 3-Oxohexanoyl-[acp] => (3R)-3-Hydroxyhexanoyl-[acyl-carrier protein]. (3R)-3-Hydroxyhexanoyl-[acyl-carrier protein] + NADP+ <=> 3-Oxohexanoyl-[acp] + NADPH + H+ (R04953, EC 1.1.1.100). Catalysed by 3-oxoacyl-[acyl-carrier protein] reductase: fabG.
Step 7: (3R)-3-Hydroxyhexanoyl-[acyl-carrier protein] => trans-Hex-2-enoyl-[acp]. (3R)-3-Hydroxyhexanoyl-[acyl-carrier protein] <=> trans-Hex-2-enoyl-[acp] + H2O (R04954, EC 4.2.1.59). Catalysed by 3-hydroxyacyl-[acyl-carrier protein] dehydratase / trans-2-decenoyl-[acyl-carrier protein] isomerase: fabA; 3-hydroxyacyl-[acyl-carrier-protein] dehydratase: fabZ.
Step 8: trans-Hex-2-enoyl-[acp] => Hexanoyl-[acp]. Hexanoyl-[acp] + NAD+ <=> trans-Hex-2-enoyl-[acp] + NADH + H+ (R04955, EC 1.3.1.9). Catalysed by enoyl-[acyl-carrier protein] reductase I: BARBAKC583_0396, BARBAKC583_1270. Alternatively: Hexanoyl-[acp] + NADP+ <=> trans-Hex-2-enoyl-[acp] + NADPH + H+ (R04956, EC 1.3.1.10). Catalysed by enoyl-[acyl-carrier protein] reductase I: BARBAKC583_0396, BARBAKC583_1270.
Step 9: Hexanoyl-[acp] + Malonyl-[acyl-carrier protein] => 3-Oxooctanoyl-[acp]. Hexanoyl-[acp] + Malonyl-[acyl-carrier protein] <=> 3-Oxooctanoyl-[acp] + CO2 + Acyl-carrier protein (R04957, EC 2.3.1.179, 2.3.1.41). Catalysed by 3-oxoacyl-[acyl-carrier-protein] synthase I: BARBAKC583_1269; 3-oxoacyl-[acyl-carrier-protein] synthase II: fabF, BARBAKC583_0619.
Step 10: 3-Oxooctanoyl-[acp] => (3R)-3-Hydroxyoctanoyl-[acyl-carrier protein]. (3R)-3-Hydroxyoctanoyl-[acyl-carrier protein] + NADP+ <=> 3-Oxooctanoyl-[acp] + NADPH + H+ (R04536, EC 1.1.1.100). Catalysed by 3-oxoacyl-[acyl-carrier protein] reductase: fabG.
Step 11: (3R)-3-Hydroxyoctanoyl-[acyl-carrier protein] => trans-Oct-2-enoyl-[acp]. (3R)-3-Hydroxyoctanoyl-[acyl-carrier protein] <=> trans-Oct-2-enoyl-[acp] + H2O (R04537, EC 4.2.1.59). Catalysed by 3-hydroxyacyl-[acyl-carrier protein] dehydratase / trans-2-decenoyl-[acyl-carrier protein] isomerase: fabA; 3-hydroxyacyl-[acyl-carrier-protein] dehydratase: fabZ.
Step 12: trans-Oct-2-enoyl-[acp] => Octanoyl-[acp]. Octanoyl-[acp] + NAD+ <=> trans-Oct-2-enoyl-[acp] + NADH + H+ (R04958, EC 1.3.1.9). Catalysed by enoyl-[acyl-carrier protein] reductase I: BARBAKC583_0396, BARBAKC583_1270. Alternatively: Octanoyl-[acp] + NADP+ <=> trans-Oct-2-enoyl-[acp] + NADPH + H+ (R04959, EC 1.3.1.10). Catalysed by enoyl-[acyl-carrier protein] reductase I: BARBAKC583_0396, BARBAKC583_1270.
Step 13: Octanoyl-[acp] + Malonyl-[acyl-carrier protein] => 3-Oxodecanoyl-[acp]. Octanoyl-[acp] + Malonyl-[acyl-carrier protein] <=> 3-Oxodecanoyl-[acp] + CO2 + Acyl-carrier protein (R04960, EC 2.3.1.179, 2.3.1.41). Catalysed by 3-oxoacyl-[acyl-carrier-protein] synthase I: BARBAKC583_1269; 3-oxoacyl-[acyl-carrier-protein] synthase II: fabF, BARBAKC583_0619.
Step 14: 3-Oxodecanoyl-[acp] => (3R)-3-Hydroxydecanoyl-[acyl-carrier protein]. (3R)-3-Hydroxydecanoyl-[acyl-carrier protein] + NADP+ <=> 3-Oxodecanoyl-[acp] + NADPH (R04534, EC 1.1.1.100). Catalysed by 3-oxoacyl-[acyl-carrier protein] reductase: fabG.
Step 15: (3R)-3-Hydroxydecanoyl-[acyl-carrier protein] => trans-Dec-2-enoyl-[acp]. (3R)-3-Hydroxydecanoyl-[acyl-carrier protein] <=> trans-Dec-2-enoyl-[acp] + H2O (R04535, EC 4.2.1.59). Catalysed by 3-hydroxyacyl-[acyl-carrier protein] dehydratase / trans-2-decenoyl-[acyl-carrier protein] isomerase: fabA; 3-hydroxyacyl-[acyl-carrier-protein] dehydratase: fabZ.
Step 16: trans-Dec-2-enoyl-[acp] => Decanoyl-[acp]. Decanoyl-[acp] + NAD+ <=> trans-Dec-2-enoyl-[acp] + NADH + H+ (R04961, EC 1.3.1.9). Catalysed by enoyl-[acyl-carrier protein] reductase I: BARBAKC583_0396, BARBAKC583_1270. Alternatively: Decanoyl-[acp] + NADP+ <=> trans-Dec-2-enoyl-[acp] + NADPH + H+ (R04962, EC 1.3.1.10). Catalysed by enoyl-[acyl-carrier protein] reductase I: BARBAKC583_0396, BARBAKC583_1270.
Step 17: Decanoyl-[acp] + Malonyl-[acyl-carrier protein] => 3-Oxododecanoyl-[acp]. Decanoyl-[acp] + Malonyl-[acyl-carrier protein] <=> 3-Oxododecanoyl-[acp] + CO2 + Acyl-carrier protein (R04963, EC 2.3.1.179, 2.3.1.41). Catalysed by 3-oxoacyl-[acyl-carrier-protein] synthase I: BARBAKC583_1269; 3-oxoacyl-[acyl-carrier-protein] synthase II: fabF, BARBAKC583_0619.
Step 18: 3-Oxododecanoyl-[acp] => (3R)-3-Hydroxydodecanoyl-[acyl-carrier protein]. (3R)-3-Hydroxydodecanoyl-[acyl-carrier protein] + NADP+ <=> 3-Oxododecanoyl-[acp] + NADPH + H+ (R04964, EC 1.1.1.100). Catalysed by 3-oxoacyl-[acyl-carrier protein] reductase: fabG.
Step 19: (3R)-3-Hydroxydodecanoyl-[acyl-carrier protein] => trans-Dodec-2-enoyl-[acp]. (3R)-3-Hydroxydodecanoyl-[acyl-carrier protein] <=> trans-Dodec-2-enoyl-[acp] + H2O (R04965, EC 4.2.1.59). Catalysed by 3-hydroxyacyl-[acyl-carrier protein] dehydratase / trans-2-decenoyl-[acyl-carrier protein] isomerase: fabA; 3-hydroxyacyl-[acyl-carrier-protein] dehydratase: fabZ.
Step 20: trans-Dodec-2-enoyl-[acp] => Dodecanoyl-[acyl-carrier protein]. Dodecanoyl-[acyl-carrier protein] + NAD+ <=> trans-Dodec-2-enoyl-[acp] + NADH + H+ (R04724, EC 1.3.1.9). Catalysed by enoyl-[acyl-carrier protein] reductase I: BARBAKC583_0396, BARBAKC583_1270. Alternatively: Dodecanoyl-[acyl-carrier protein] + NADP+ <=> trans-Dodec-2-enoyl-[acp] + NADPH + H+ (R04725, EC 1.3.1.10). Catalysed by enoyl-[acyl-carrier protein] reductase I: BARBAKC583_0396, BARBAKC583_1270.
Step 21: Dodecanoyl-[acyl-carrier protein] + Malonyl-[acyl-carrier protein] => 3-Oxotetradecanoyl-[acp]. Dodecanoyl-[acyl-carrier protein] + Malonyl-[acyl-carrier protein] <=> 3-Oxotetradecanoyl-[acp] + CO2 + Acyl-carrier protein (R04726, EC 2.3.1.179, 2.3.1.41). Catalysed by 3-oxoacyl-[acyl-carrier-protein] synthase I: BARBAKC583_1269; 3-oxoacyl-[acyl-carrier-protein] synthase II: fabF, BARBAKC583_0619.
Step 22: 3-Oxotetradecanoyl-[acp] => (3R)-3-Hydroxytetradecanoyl-[acyl-carrier protein]. (3R)-3-Hydroxytetradecanoyl-[acyl-carrier protein] + NADP+ <=> 3-Oxotetradecanoyl-[acp] + NADPH + H+ (R04566, EC 1.1.1.100). Catalysed by 3-oxoacyl-[acyl-carrier protein] reductase: fabG.
Step 23: (3R)-3-Hydroxytetradecanoyl-[acyl-carrier protein] => trans-Tetradec-2-enoyl-[acp]. (3R)-3-Hydroxytetradecanoyl-[acyl-carrier protein] <=> trans-Tetradec-2-enoyl-[acp] + H2O (R04568, EC 4.2.1.59). Catalysed by 3-hydroxyacyl-[acyl-carrier protein] dehydratase / trans-2-decenoyl-[acyl-carrier protein] isomerase: fabA; 3-hydroxyacyl-[acyl-carrier-protein] dehydratase: fabZ.
Step 24: trans-Tetradec-2-enoyl-[acp] => Tetradecanoyl-[acp]. Tetradecanoyl-[acp] + NAD+ <=> trans-Tetradec-2-enoyl-[acp] + NADH + H+ (R04966, EC 1.3.1.9). Catalysed by enoyl-[acyl-carrier protein] reductase I: BARBAKC583_0396, BARBAKC583_1270. Alternatively: Tetradecanoyl-[acp] + NADP+ <=> trans-Tetradec-2-enoyl-[acp] + NADPH + H+ (R04967, EC 1.3.1.10). Catalysed by enoyl-[acyl-carrier protein] reductase I: BARBAKC583_0396, BARBAKC583_1270.
Step 25: Tetradecanoyl-[acp] + Malonyl-[acyl-carrier protein] => 3-Oxohexadecanoyl-[acp]. Tetradecanoyl-[acp] + Malonyl-[acyl-carrier protein] <=> 3-Oxohexadecanoyl-[acp] + CO2 + Acyl-carrier protein (R04968, EC 2.3.1.179, 2.3.1.41). Catalysed by 3-oxoacyl-[acyl-carrier-protein] synthase I: BARBAKC583_1269; 3-oxoacyl-[acyl-carrier-protein] synthase II: fabF, BARBAKC583_0619.
Step 26: 3-Oxohexadecanoyl-[acp] => (3R)-3-Hydroxypalmitoyl-[acyl-carrier protein]. (3R)-3-Hydroxypalmitoyl-[acyl-carrier protein] + NADP+ <=> 3-Oxohexadecanoyl-[acp] + NADPH + H+ (R04543, EC 1.1.1.100). Catalysed by 3-oxoacyl-[acyl-carrier protein] reductase: fabG.
Step 27: (3R)-3-Hydroxypalmitoyl-[acyl-carrier protein] => trans-Hexadec-2-enoyl-[acp]. (3R)-3-Hydroxypalmitoyl-[acyl-carrier protein] <=> trans-Hexadec-2-enoyl-[acp] + H2O (R04544, EC 4.2.1.59). Catalysed by 3-hydroxyacyl-[acyl-carrier protein] dehydratase / trans-2-decenoyl-[acyl-carrier protein] isomerase: fabA; 3-hydroxyacyl-[acyl-carrier-protein] dehydratase: fabZ.
Step 28: trans-Hexadec-2-enoyl-[acp] => Hexadecanoyl-[acp]. Hexadecanoyl-[acp] + NAD+ <=> trans-Hexadec-2-enoyl-[acp] + NADH + H+ (R04969, EC 1.3.1.9). Catalysed by enoyl-[acyl-carrier protein] reductase I: BARBAKC583_0396, BARBAKC583_1270. Alternatively: Hexadecanoyl-[acp] + NADP+ <=> trans-Hexadec-2-enoyl-[acp] + NADPH + H+ (R04970, EC 1.3.1.10). Catalysed by enoyl-[acyl-carrier protein] reductase I: BARBAKC583_0396, BARBAKC583_1270.

Reaction sequence 2 (genes listed for only part of it)
Step 1: Acetyl-CoA => Malonyl-CoA. ATP + Acetyl-CoA + HCO3- <=> ADP + Orthophosphate + Malonyl-CoA (R00742, EC 6.4.1.2). Catalysed by acetyl-CoA carboxylase, biotin carboxylase subunit: accC (BARBAKC583_0761); acetyl-CoA carboxylase carboxyl transferase subunit alpha: accA (BARBAKC583_0040); acetyl-CoA carboxylase carboxyl transferase subunit beta: accD (BARBAKC583_1351); acetyl-CoA carboxylase biotin carboxyl carrier protein: accB (BARBAKC583_0762).
Step 2: Malonyl-CoA => Malonyl-[acyl-carrier protein]. Malonyl-CoA + Acyl-carrier protein <=> CoA + Malonyl-[acyl-carrier protein] (R01626, EC 2.3.1.39). Catalysed by [acyl-carrier-protein] S-malonyltransferase: fabD (BARBAKC583_0496).
Step 3: From the substrate of step 1: Acetyl-CoA => Acetyl-[acyl-carrier protein]. Reaction R01624. No gene is listed for this step.
Step 4: Acetyl-[acyl-carrier protein] + Malonyl-[acyl-carrier protein] => Acetoacetyl-[acp]. Reaction R04355 (BARBAKC583_1269, fabF, BARBAKC583_0619), as in step 1 of reaction sequence 1.
Alternative to steps 3-4: Acetyl-CoA + Malonyl-[acyl-carrier protein] => Acetoacetyl-[acp]. Acetyl-CoA + Malonyl-[acyl-carrier protein] <=> Acetoacetyl-[acp] + CoA + CO2 (R10707, EC 2.3.1.180). Catalysed by 3-oxoacyl-[acyl-carrier-protein] synthase III: fabH (BARBAKC583_0638).

Further reactions
Hexadecanoyl-[acp] => 3-Oxostearoyl-[acp]. Hexadecanoyl-[acp] + Malonyl-[acyl-carrier protein] <=> 3-Oxostearoyl-[acp] + Acyl-carrier protein + CO2 (R07762, EC 2.3.1.179, 2.3.1.41). Catalysed by 3-oxoacyl-[acyl-carrier-protein] synthase I: BARBAKC583_1269; 3-oxoacyl-[acyl-carrier-protein] synthase II: fabF, BARBAKC583_0619.
3-Oxostearoyl-[acp] => (3R)-3-Hydroxyoctadecanoyl-[acyl-carrier protein]. 3-Oxostearoyl-[acp] + NADPH + H+ <=> (3R)-3-Hydroxyoctadecanoyl-[acyl-carrier protein] + NADP+ (R07763, EC 1.1.1.100). Catalysed by 3-oxoacyl-[acyl-carrier protein] reductase: fabG.
(3R)-3-Hydroxyoctadecanoyl-[acyl-carrier protein] => (2E)-Octadecenoyl-[acp]. (3R)-3-Hydroxyoctadecanoyl-[acyl-carrier protein] <=> (2E)-Octadecenoyl-[acp] + H2O (R07764, EC 2.3.1.-, 4.2.1.-). Catalysed by 3-hydroxyacyl-[acyl-carrier-protein] dehydratase: fabZ.
(2E)-Octadecenoyl-[acp] => Octadecanoyl-[acyl-carrier protein]. (2E)-Octadecenoyl-[acp] + NADH + H+ <=> Octadecanoyl-[acyl-carrier protein] + NAD+ (R07765, EC 1.3.1.9). Catalysed by enoyl-[acyl-carrier protein] reductase I: BARBAKC583_0396, BARBAKC583_1270.

The pathway described above: Fatty acid metabolism - Bartonella bacilliformis
KEGG pathway bbk01212
Class: Pathway map

Modules complete in this genome
Fatty acid biosynthesis, initiation (M00082)
Fatty acid biosynthesis, elongation (M00083)
